Cardiolipin Biosynthesis CL(a-13:0/i-19:0/i-12:0/i-18:0) (SMP0047633, PW048539)

Organism: Homo sapiens
Category: Disease

Summary
Cardiolipin (CL) is an important component of the inner mitochondrial membrane where it constitutes about 20% of the total lipid composition. It is essential for the optimal function of numerous enzymes that are involved in mitochondrial energy metabolism. (Wikipedia) Cardiolipin biosynthesis occurs mainly in the mitochondria, but there also exists an alternative synthesis route for CDP-diacylglycerol that takes place in the endoplasmic reticulum. This second route may supplement this pathway. All membrane-localized enzymes are coloured dark green in the image. First, dihydroxyacetone phosphate (or glycerone phosphate) from glycolysis is used by the cytosolic enzyme glycerol-3-phosphate dehydrogenase [NAD(+)] to synthesize sn-glycerol 3-phosphate. Second, the mitochondrial outer membrane enzyme glycerol-3-phosphate acyltransferase esterifies an acyl-group to the sn-1 position of sn-glycerol 3-phosphate to form 1-acyl-sn-glycerol 3-phosphate (lysophosphatidic acid or LPA). Third, the enzyme 1-acyl-sn-glycerol-3-phosphate acyltransferase converts LPA into phosphatidic acid (PA or 1,2-diacyl-sn-glycerol 3-phosphate) by esterifying an acyl-group to the sn-2 position of the glycerol backbone. PA is then transferred to the inner mitochondrial membrane to continue cardiolipin synthesis. Fourth, magnesium-dependent phosphatidate cytidylyltransferase catalyzes the conversion of PA into CDP-diacylglycerol. Fifth, CDP-diacylglycerol--glycerol-3-phosphate 3-phosphatidyltransferase synthesizes phosphatidylglycerophosphate (PGP). Sixth, phosphatidylglycerophosphatase and protein-tyrosine phosphatase dephosphorylates PGP to form phosphatidylglycerol (PG). Last, cardiolipin synthase catalyzes the synthesis of cardiolipin by transferring a phosphatidyl group from a second CDP-diacylglycerol to PG. It requires a divalent metal cation cofactor. Newly synthesized cardiolipins undergo remodeling, a process carried out by the enzyme tafazzin. A mutated tafazzin gene disrupts this post-synthetic remodeling and causes Barth syndrome (BTHS), an X-linked human disease (PMID: 16973164). BTHS patients seem to lack acyl specificity and consequently, many potential cardiolipin species can exist (PMID: 16226238).

Proteins
Phosphatidate cytidylyltransferase 2 (CDS2, O95674); Cardiolipin synthase (CRLS1, Q9UJA2); CDP-diacylglycerol--glycerol-3-phosphate 3-phosphatidyltransferase, mitochondrial (PGS1, Q32NB8); Glycerol-3-phosphate acyltransferase 1, mitochondrial (GPAM, Q9HCL2); Glycerol-3-phosphate dehydrogenase [NAD(+)], cytoplasmic (GPD1, P21695); Phosphatidylglycerophosphatase and protein-tyrosine phosphatase 1 (PTPMT1, Q8WUK0); 1-acyl-sn-glycerol-3-phosphate acyltransferase epsilon (AGPAT5, Q9NUQ2)

Metabolites
Anteisotridecanoyl-CoA; CDP-DG(a-13:0/i-19:0); CDP-DG(i-12:0/i-18:0); CL(a-13:0/i-19:0/i-12:0/i-18:0); Coenzyme A; Cytidine monophosphate; Cytidine triphosphate; Dihydroxyacetone phosphate; Glycerol 3-phosphate; Hydrogen Ion; Isononadecanoyl-CoA; LPA(a-13:0/0:0); NAD; NADH; PA(a-13:0/i-19:0); PG(a-13:0/i-19:0); PGP(a-13:0/i-19:0); Phosphate; Pyrophosphate; Water

Steps
1. NADH + Dihydroxyacetone phosphate + Hydrogen Ion => NAD + Glycerol 3-phosphate; enzyme: Glycerol-3-phosphate dehydrogenase [NAD(+)], cytoplasmic (GPD1)
2. Anteisotridecanoyl-CoA + Glycerol 3-phosphate => Coenzyme A + LPA(a-13:0/0:0); enzyme: Glycerol-3-phosphate acyltransferase 1, mitochondrial (GPAM)
3. LPA(a-13:0/0:0) + Isononadecanoyl-CoA => Coenzyme A + PA(a-13:0/i-19:0); enzyme: 1-acyl-sn-glycerol-3-phosphate acyltransferase epsilon (AGPAT5)
4. Cytidine triphosphate + PA(a-13:0/i-19:0) => CDP-DG(a-13:0/i-19:0) + Pyrophosphate; enzyme: Phosphatidate cytidylyltransferase 2 (CDS2); EC 2.7.7.41
5. CDP-DG(a-13:0/i-19:0) + Glycerol 3-phosphate => Cytidine monophosphate + PGP(a-13:0/i-19:0); enzyme: CDP-diacylglycerol--glycerol-3-phosphate 3-phosphatidyltransferase, mitochondrial (PGS1); EC 2.7.8.5
6. Water + PGP(a-13:0/i-19:0) => PG(a-13:0/i-19:0) + Phosphate; enzyme: Phosphatidylglycerophosphatase and protein-tyrosine phosphatase 1 (PTPMT1)
7. PG(a-13:0/i-19:0) + CDP-DG(i-12:0/i-18:0) => Cytidine monophosphate + CL(a-13:0/i-19:0/i-12:0/i-18:0); enzyme: Cardiolipin synthase (CRLS1)

Linked pathways
Glycolysis via Dihydroxyacetone phosphate

References
PMID 16678169, PMID 21173190, PMID 22409430, PMID 18238778, PMID 16460752, PMID 24549054, PMID 7772607, PMID 14702039, PMID 17974005